Reactions with no subsystem in Pseudomonas aeruginosa (part 3 of 3)
Subsystem of Pseudomonas_aeruginosa_M74707_SEED_model (liaochen1988/Source_code_for_Pseudomonas_Metabolomics_Paper), a genome-scale metabolic model of Pseudomonas aeruginosa. It holds 424 reactions and 311 genes.

- 4-methyl-3-hydroxy-hexanoyl-ACP -> 4-methyl-trans-hex-2-enoyl-ACP + H2O in the cytosol_0. 4-methyl-3-hydroxy-hexanoyl-ACP hydro-lyase (EC 4.2.1.0), encoded by unknown gene.
- NADH + H+ + 4-methyl-trans-hex-2-enoyl-ACP -> NAD + 4-methyl-hexanoyl-ACP in the cytosol_0. 4-methyl-trans-hex-2-enoyl-ACP:NAD+ oxidoreductase (A-specific) (EC 1.3.1.0), encoded by fig|287.6625.peg.3345.
- Citrate <-> Isocitrate in the cytosol_0. citrate hydroxymutase (EC 4.2.1.3), encoded by unknown gene and (fig|287.6625.peg.3369 or fig|287.6625.peg.3700) and fig|287.6625.peg.3700 and unknown gene and fig|287.6625.peg.3369.
- NAD + (S,S)-2,3-Butanediol <-> NADH + H+ + (S)-Acetoin in the cytosol_0. (S,S)-Butane-2,3-diol:NAD+ oxidoreductase, encoded by fig|287.6625.peg.902.
- H2O + Cyanate -> Carbamate in the cytosol_0. carbamate hydro-lyase (EC 4.2.1.104), encoded by fig|287.6625.peg.3085.
- -> DNA replication in the cytosol_0. DNA replication, encoded by unknown gene and fig|287.6625.peg.5564 and fig|287.6625.peg.2148 and fig|287.6625.peg.1903 and unknown gene and fig|287.6625.peg.1452 and fig|287.6625.peg.3736 and fig|287.6625.peg.3731 and unknown gene and (fig|287.6625.peg.4328 or fig|287.6625.peg.2096) and unknown genes and fig|287.6625.peg.5973 and fig|287.6625.peg.1 and unknown gene and fig|287.6625.peg.1934 and fig|287.6625.peg.1074 and fig|287.6625.peg.821 and fig|287.6625.peg.1902 and unknown gene and fig|287.6625.peg.4 and unknown gene and fig|287.6625.peg.2.
- ATP + Guanidinoethyl methyl phosphate <-> ADP + H+ + N'-Phosphoguanidinoethyl methyl phosphate in the cytosol_0. ATP:guanidinoethyyl-methyl-phosphate phosphotransferase (EC 2.7.3.7), encoded by fig|287.6625.peg.5765.
- H2O + ATP + GTP + Sulfate <-> Phosphate + PPi + GDP + H+ + APS in the cytosol_0. Sulfate adenyltransferase, encoded by fig|287.6625.peg.4895 and fig|287.6625.peg.4896.
- APS + trdrd -> AMP + H+ + Sulfite + trdox in the cytosol_0. AMP sulfite thioredoxin disulfide oxidoreductaseadenosine 5 phosphosulfate forming (EC 1.8.4.10), encoded by fig|287.6625.peg.3403 and unknown gene.
- Succinylbenzoyl-CoA -> CoA + 1-4-Dihydroxy-2-naphthoate in the cytosol_0. O-Succinylbenzoyl-CoA 1,4-dihydroxy-2-naphthoate-lyase (EC 4.1.3.36), encoded by fig|287.6625.peg.3128.
- N-Acyl-D-mannosamine 6-phosphate <-> N-Acyl-D-glucosamine 6-phosphate in the cytosol_0. N-Acyl-D-glucosamine 6-phosphate 2-epimerase (EC 5.1.3.9), encoded by fig|287.6625.peg.4094.
- H2O + Deoxylimonate <-> H+ + Deoxylimononic acid D-ring-lactone in the cytosol_0. Deoxylimonate A-ring-lactonohydrolase (EC 3.1.1.46), encoded by fig|287.6625.peg.1790 or fig|287.6625.peg.321.
- H2O + Methylenediurea <-> NH3 + N-(Carboxyaminomethyl)urea in the cytosol_0. Methylenediurea aminohydrolase (EC 3.5.3.21), encoded by fig|287.6625.peg.3750.
- 2 H+ + N-(Carboxyaminomethyl)urea <-> CO2 + N-(Aminomethyl)urea in the cytosol_0. N-(Carboxyaminomethyl)urea aminohydrolase (EC 3.5.3.21), encoded by fig|287.6625.peg.3750.
- FADH2 + Ubiquinone-8 -> FAD + H+ + Ubiquinol-8 in the cytosol_0. succinate dehyrdogenase, encoded by (fig|287.6625.peg.3632 and fig|287.6625.peg.3631) or fig|287.6625.peg.3634 or fig|287.6625.peg.3633.
- CMP-N-acetylneuraminate + GT1a <-> CMP + H+ + GQ1 in the cytosol_0. rxn03463 (EC 2.4.99.8), encoded by fig|287.6625.peg.1021.
- ATP + Nucleoside phosphate <-> ADP + NDP in the cytosol_0. ATP:nucleoside-phosphate phosphotransferase (EC 2.7.4.4), encoded by fig|287.6625.peg.5862.
- L-Serine + Homocysteine <-> H2O + Cystathionine in the cytosol_0. L-Serine hydro-lyase (adding homocysteine) (EC 4.2.1.22), encoded by fig|287.6625.peg.417 or fig|287.6625.peg.417.
- ATP + Formate + Dihydrofolate <-> ADP + Phosphate + 10-Formyldihydrofolate in the cytosol_0. Formate:dihydrofolate ligase (ADP-forming) (EC 6.3.4.17), encoded by fig|287.6625.peg.4409.
- H2S2O3 + O-Acetyl-L-serine + trdrd -> Acetate + H+ + Sulfite + L-Cysteine + trdox in the cytosol_0. O3 acetyl L serine thiosulfate 2 amino 2 carboxyethyltransferase reducing L cysteine forming (EC 2.5.1.47, 2.5.1.49), encoded by fig|287.6625.peg.2546.
- 2 NADH + 2 H+ + 4-Nitroquinoline 1-oxide <-> H2O + 2 NAD + 4-Hydroxyaminoquinoline N-oxide in the cytosol_0. NADH:4-nitroquinoline-N-oxide oxidoreductase (EC 1.7.1.9), encoded by fig|287.6625.peg.1689.
- 2 NADPH + 2 H+ + 4-Nitroquinoline 1-oxide <-> H2O + 2 NADP + 4-Hydroxyaminoquinoline N-oxide in the cytosol_0. NADPH:4-nitroquinoline-N-oxide oxidoreductase (EC 1.7.1.9), encoded by fig|287.6625.peg.1689.
- 1-(4-Hydroxyphenyl)-2-(methylamino)ethanol <-> Methanamine + 4-Hydroxyphenylacetaldehyde in the cytosol_0. 1-(4-Hydroxyphenyl)-2-(methylamino)ethanol hydro-lyase (EC 4.2.1.88), encoded by fig|287.6625.peg.1602.
- H2O + N-Methylhexanamide <-> Methanamine + Hexanoate in the cytosol_0. N-Methylhexanamide amidohydrolase (EC 3.5.1.39), encoded by fig|287.6625.peg.2993 or fig|287.6625.peg.1474.
- CMP-N-acetylneuraminate + GD1a <-> CMP + H+ + GT1b in the cytosol_0. rxn03185 (EC 2.4.99.8), encoded by fig|287.6625.peg.1021.
- NAD + (R)-Mandelate <-> NADH + H+ + Benzoylformate in the cytosol_0. rxn02687 (EC 1.1.1.379, 1.2.1.-), encoded by fig|287.6625.peg.1982.
- NADH + 2 H+ + Riboflavin <-> NAD + Reduced riboflavin in the cytosol_0. reduced riboflavin NAD oxidoreductase (EC 1.5.1.30, 1.5.1.41), encoded by fig|287.6625.peg.3359.
- NAD + TTP <-> NADP + H+ + dTDP in the cytosol_0. NAD kinase (dTTP) (EC 2.7.1.23), encoded by fig|287.6625.peg.2011.
- H2O + gly-pro-L -> Glycine + L-Proline in the cytosol_0. methionyl aminopeptidase, encoded by (fig|287.6625.peg.1435 or fig|287.6625.peg.2485 or fig|287.6625.peg.1763) or fig|287.6625.peg.1239 or fig|287.6625.peg.2016.
- ATP + CoA + fa4 -> PPi + AMP + fa4coa in the cytosol_0. FACOAL150(anteiso) (EC 6.2.1.3), encoded by fig|287.6625.peg.1791 or fig|287.6625.peg.3597 or fig|287.6625.peg.1207 or fig|287.6625.peg.1792.
- L-Lactate + Ubiquinone-8 -> Pyruvate + Ubiquinol-8 in the cytosol_0. lactate oxidation (EC 1.1.2.3), encoded by fig|287.6625.peg.2712 or fig|287.6625.peg.5260.
- H2O + H+ + Biuret <-> CO2 + NH3 + Urea in the cytosol_0. Biuret amidohydrolase (EC 3.5.1.84), encoded by fig|287.6625.peg.19 or fig|287.6625.peg.4163.
- H+ + Uracil 5-carboxylate <-> CO2 + Uracil in the cytosol_0. uracil 5 carboxylate carboxy lyase uracil forming (EC 4.1.1.66), encoded by fig|287.6625.peg.5408.
- D-Ribose <-> D-Ribulose in the cytosol_0. D ribose aldose ketose isomerase (EC 5.3.1.20), encoded by fig|287.6625.peg.1986.
- NADH + H+ + 14-methyl-trans-pentadec-2-enoyl-ACP -> NAD + 14-methyl-pentadecanoyl-ACP in the cytosol_0. 14-methyl-trans-pentadec-2-enoyl-ACP:NAD+ oxidoreductase (A-specific) (EC 1.3.1.0), encoded by fig|287.6625.peg.3345.
- ATP + NH3 + Undecaprenyl-diphospho-N-acetylmuramoyl-(N-acetylglucosamine)-L-alanyl-D-glutamyl-L-lysyl-D-alanyl-D-alanine -> ADP + Phosphate + H+ + Undecaprenyl-diphospho-N-acetylmuramoyl-(N-acetylglucosamine)-L-alanyl-D-glutaminyl-L-lysyl-D-alanyl-D-alanine in the cytosol_0. Undecaprenyl-diphospho-N-acetylmuramoyl-(N-acetylglucosamine)- (EC 6.3.1.2), encoded by fig|287.6625.peg.5635.
- NADH + H+ + 10-methyl-trans-undec-2-enoyl-ACP -> NAD + 10-methyl-undecanoyl-ACP in the cytosol_0. 10-methyl-trans-undec-2-enoyl-ACP:NAD+ oxidoreductase (A-specific) (EC 1.3.1.0), encoded by fig|287.6625.peg.3345.
- NADH + H+ + 6-methyl-trans-hept-2-enoyl-ACP -> NAD + 6-methyl-heptanoyl-ACP in the cytosol_0. 6-methyl-trans-hept-2-enoyl-ACP:NAD+ oxidoreductase (A-specific) (EC 1.3.1.0), encoded by fig|287.6625.peg.3345.
- H+ + dATP + GMP <-> GDP + dADP in the cytosol_0. guanylate kinase (GMP:dATP), encoded by fig|287.6625.peg.5862.
- NAD + 5beta-Cholestane-3alpha,7alpha,26-triol <-> NADH + H+ + 3alpha,7alpha-Dihydroxy-5beta-cholestan-26-al in the cytosol_0. rxn03282 (EC 1.1.1.1), encoded by fig|287.6625.peg.2824 or fig|287.6625.peg.3017 or fig|287.6625.peg.4136 or fig|287.6625.peg.5955 or fig|287.6625.peg.5707 or fig|287.6625.peg.3148.
- NADH + H+ + (2E)-Octenoyl-CoA -> NAD + Octanoyl-CoA in the cytosol_0. acyl-CoA dehydrogenase (octanoyl-CoA), encoded by fig|287.6625.peg.4050 or fig|287.6625.peg.2766.
- -> RNA transcription in the cytosol_0. RNA transcription, encoded by unknown gene and fig|287.6625.peg.6118 and fig|287.6625.peg.5234 and fig|287.6625.peg.784 and unknown gene and fig|287.6625.peg.783 and fig|287.6625.peg.605 and unknown genes and fig|287.6625.peg.815 and fig|287.6625.peg.4620 and fig|287.6625.peg.1623 and unknown gene.
- ADP + Phosphate + 3-Hydroxypropanoyl-CoA <-> ATP + CoA + H+ + Hydracrylic acid in the cytosol_0. rxn02260 (EC 3.1.2.4, 6.2.1.-), encoded by fig|287.6625.peg.4647.
- Eicosapentaenoic acid <-> (5Z,7E,9E,14Z,17Z)-Eicosapentaenoate in the cytosol_0. (5Z,8Z,11Z,14Z,17Z)-eicosapentaenoate delta8,11-delta7,9-isomerase (EC 5.3.3.13), encoded by fig|287.6625.peg.838 or fig|287.6625.peg.3239.
- O2 + 4 H+ + 4 Cytochrome c2+ <-> 2 H2O + 4 Cytochrome c3+ in the cytosol_0. Ferrocytochrome-c:oxygen oxidoreductase (EC 1.7.2.1, 1.9.3.1), encoded by fig|287.6625.peg.116 or fig|287.6625.peg.117 or fig|287.6625.peg.119.
- H2O + NAD + Aminoacetaldehyde -> NADH + Glycine + 2 H+ in the cytosol_0. aldehyde dehydrogenase (aminoacetaldehyde, NAD), encoded by fig|287.6625.peg.229 or fig|287.6625.peg.1043 or fig|287.6625.peg.5837 or fig|287.6625.peg.865 or fig|287.6625.peg.3155 or fig|287.6625.peg.3011 or fig|287.6625.peg.382.
- H2O + Ala-Leu -> L-Alanine + L-Leucine in the cytosol_0. aminopeptidase (EC 3.4.13.18), encoded by (fig|287.6625.peg.2485 or fig|287.6625.peg.1763 or fig|287.6625.peg.1435) or fig|287.6625.peg.1239 or fig|287.6625.peg.2016.
- Styrene oxide <-> alpha-Tolualdehyde in the cytosol_0. Styrene-oxide isomerase (EC 5.3.99.7), encoded by fig|287.6625.peg.2208.
- H2O + 3',5'-Cyclic nucleotide <-> Nucleoside 5'-phosphate in the cytosol_0. 3',5'-Cyclic-nucleotide 5'-nucleotidohydrolase (EC 3.1.4.17), encoded by fig|287.6625.peg.5476.
- Quinate + Feruloyl-CoA <-> CoA + O-Feruloylquinate in the cytosol_0. Feruloyl-CoA:quinate O-(hydroxycinnamoyl)transferase (EC 2.3.1.99), encoded by fig|287.6625.peg.4468.
- NAD + Secondary alcohol <-> NADH + H+ + Ketone in the cytosol_0. Secondary_alcohol:NAD+ oxidoreductase (EC 1.1.1.1), encoded by fig|287.6625.peg.5955 or fig|287.6625.peg.4136 or fig|287.6625.peg.3017 or fig|287.6625.peg.2824 or fig|287.6625.peg.3148 or fig|287.6625.peg.5707.
- NADH + H+ + (2E)-Tetradecenoyl-CoA -> NAD + Myristoyl-CoA in the cytosol_0. acyl-CoA dehydrogenase (tetradecanoyl-CoA), encoded by fig|287.6625.peg.4050 or fig|287.6625.peg.2766.
- ATP + CoA + fa12 -> PPi + AMP + fa12coa in the cytosol_0. FACOAL170(anteiso) (EC 6.2.1.3), encoded by fig|287.6625.peg.3597 or fig|287.6625.peg.1791 or fig|287.6625.peg.1792 or fig|287.6625.peg.1207.
- -> Protein biosynthesis in the cytosol_0. Protein biosynthesis, encoded by fig|287.6625.peg.793 and fig|287.6625.peg.5841 and fig|287.6625.peg.5565 and fig|287.6625.peg.806 and fig|287.6625.peg.4485 and fig|287.6625.peg.1348 and fig|287.6625.peg.807 and fig|287.6625.peg.786 and fig|287.6625.peg.809 and fig|287.6625.peg.2647 and fig|287.6625.peg.2493 and fig|287.6625.peg.4885 and fig|287.6625.peg.792 and fig|287.6625.peg.1269 and fig|287.6625.peg.816 and unknown gene and fig|287.6625.peg.814 and fig|287.6625.peg.803 and fig|287.6625.peg.3360 and fig|287.6625.peg.5439 and fig|287.6625.peg.608 and fig|287.6625.peg.785 and fig|287.6625.peg.801 and fig|287.6625.peg.795 and fig|287.6625.peg.802 and fig|287.6625.peg.5022 and fig|287.6625.peg.805 and fig|287.6625.peg.790 and fig|287.6625.peg.18 and fig|287.6625.peg.4939 and fig|287.6625.peg.813 and fig|287.6625.peg.789 and (fig|287.6625.peg.811 or fig|287.6625.peg.1492) and fig|287.6625.peg.1595 and fig|287.6625.peg.1965 and fig|287.6625.peg.791 and unknown gene and fig|287.6625.peg.5027 and fig|287.6625.peg.5019 and fig|287.6625.peg.4938 and fig|287.6625.peg.1392 and fig|287.6625.peg.799 and fig|287.6625.peg.2497 and fig|287.6625.peg.808 and fig|287.6625.peg.4937 and fig|287.6625.peg.5230 and fig|287.6625.peg.796 and fig|287.6625.peg.4892 and fig|287.6625.peg.6119 and (fig|287.6625.peg.918 or fig|287.6625.peg.772) and fig|287.6625.peg.2495 and fig|287.6625.peg.797 and fig|287.6625.peg.780 and fig|287.6625.peg.5442 and fig|287.6625.peg.2138 and fig|287.6625.peg.800 and fig|287.6625.peg.5842 and fig|287.6625.peg.2498 and fig|287.6625.peg.4886 and fig|287.6625.peg.4422 and fig|287.6625.peg.1236 and (fig|287.6625.peg.1491 or fig|287.6625.peg.5563) and fig|287.6625.peg.5026 and fig|287.6625.peg.5441 and fig|287.6625.peg.9 and fig|287.6625.peg.794 and fig|287.6625.peg.798 and fig|287.6625.peg.1436 and fig|287.6625.peg.1454 and fig|287.6625.peg.812 and unknown gene and fig|287.6625.peg.781 and fig|287.6625.peg.804 and fig|287.6625.peg.1345 and fig|287.6625.peg.2496 and fig|287.6625.peg.8 and fig|287.6625.peg.1076.
- ATP + Anthranilate <-> PPi + H+ + N-Adenylylanthranilate in the cytosol_0. ATP:anthranilate N-adenylyltransferase (EC 2.7.7.55), encoded by fig|287.6625.peg.1434.
- H+ + L-Valine <-> CO2 + Isobutylamine in the cytosol_0. L valine carboxy lyase 2 methylpropanamine forming (EC 4.1.1.14), encoded by fig|287.6625.peg.3927.
- H2O + 2-Acyl-sn-glycero-3-phosphoglycerol tetradec-7-enoyl -> H+ + Glycerophosphoglycerol + tetradecenoate in the cytosol_0. Lysophospholipase L2 (2-acylglycerophosphoglycerol, n-C14:1) (EC 3.1.1.5), encoded by fig|287.6625.peg.1790 or fig|287.6625.peg.321.
- NADH + H+ + (2E)-Hexadecenoyl-CoA -> NAD + Palmitoyl-CoA in the cytosol_0. acyl-CoA dehydrogenase (hexadecanoyl-CoA), encoded by fig|287.6625.peg.4050 or fig|287.6625.peg.2766.
- H2O + Adenosine 3-5-bisphosphate -> Phosphate + AMP in the cytosol_0. Adenosine 3 5 bisphosphate 3 phosphohydrolase (EC 3.1.3.7), encoded by fig|287.6625.peg.5695.
- NADH + H+ + (2E)-Decenoyl-CoA -> NAD + Decanoyl-CoA in the cytosol_0. acyl-CoA dehydrogenase (decanoyl-CoA), encoded by fig|287.6625.peg.4050 or fig|287.6625.peg.2766.
- UDP-glucosamine <-> UDP-galactosamine in the cytosol_0. UDPglucosamine 4-epimerase (EC 5.1.3.16), encoded by fig|287.6625.peg.995 or fig|287.6625.peg.3888.
- H2O + O2 + L-Lysine <-> NH3 + H2O2 + 2-Aminoadipate 6-semialdehyde in the cytosol_0. L-lysine:oxygen 6-oxidoreductase (deaminating) (EC 1.4.3.20), encoded by fig|287.6625.peg.4009.
- H2O + NAD + 2-Oxoaldehyde <-> NADH + 2 H+ + 2-Oxo acid in the cytosol_0. 2-Oxoaldehyde:NAD+ 2-oxidoreductase (EC 1.2.1.23), encoded by fig|287.6625.peg.4024 or fig|287.6625.peg.2910.
- ATP + Phycite <-> ADP + D-Erythritol 4-phosphate in the cytosol_0. ATP:erythritol 4-phosphotransferase (EC 2.7.1.27), encoded by fig|287.6625.peg.1512 or fig|287.6625.peg.1515 or fig|287.6625.peg.2082.
- H2O + 5-Hydroxyisourate -> CO2 + H+ + (R)-Allantoin in the cytosol_0. rxn04132, encoded by unknown gene.
- ATP + Viomycin <-> ADP + H+ + O-Phosphoviomycin in the cytosol_0. ATP:viomycin O-phosphotransferase (EC 2.7.1.103), encoded by fig|287.6625.peg.1489.
- H2O + Se-Adenosylselenohomocysteine <-> Adenosine + Selenohomocysteine in the cytosol_0. Se-Adenosylselenohomocysteine hydrolase (EC 3.3.1.1), encoded by fig|287.6625.peg.1221 or fig|287.6625.peg.2037 or fig|287.6625.peg.3484.
- L-Serine + Selenohomocysteine <-> H2O + Selenocystathionine in the cytosol_0. L-Serine hydro-lyase (adding homocysteine) (EC 4.2.1.22), encoded by fig|287.6625.peg.417.
- D-mannose-6-phosphate <-> D-fructose-6-phosphate in the cytosol_0. D mannose 6 phosphate aldose ketose isomerase (EC 5.3.1.8), encoded by fig|287.6625.peg.1546 or fig|287.6625.peg.5982 or fig|287.6625.peg.2869.
- ADP + D-fructose-6-phosphate <-> AMP + 2 H+ + D-fructose-1,6-bisphosphate in the cytosol_0. ADP:D-fructose-6-phosphate 1-phosphotransferase (EC 2.7.1.146), encoded by fig|287.6625.peg.3193.
- ATP + D-Fructose <-> ADP + H+ + D-fructose-6-phosphate in the cytosol_0. ATP:D-fructose 6-phosphotransferase (EC 2.7.1.1, 2.7.1.4), encoded by fig|287.6625.peg.2752.
- D-glucose-6-phosphate <-> D-fructose-6-phosphate in the cytosol_0. D glucose 6 phosphate aldose ketose isomerase (EC 5.3.1.9), encoded by fig|287.6625.peg.5220.
- H2O + 2-Acyl-sn-glycero-3-phosphoethanolamine tetradec-7-enoyl -> H+ + Glycerophosphoethanolamine + tetradecenoate in the cytosol_0. Lysophospholipase L2 (2-acylglycerophosphoethanolamine, n-C14:1) (EC 3.1.1.5), encoded by fig|287.6625.peg.1790 or fig|287.6625.peg.321.
- NAD + Diphthamide <-> H+ + Nicotinamide + EF-2 N-(ADP-D-ribosyl)diphthamide in the cytosol_0. NAD+:peptide-diphthamide N-(ADP-D-ribosyl)transferase (EC 2.4.2.36), encoded by fig|287.6625.peg.666 or fig|287.6625.peg.4980.
- Protein L-cysteine + DNA containing 6-O-methylguanine <-> Protein S-methyl-L-cysteine + DNA containing guanine in the cytosol_0. DNA-6-O-methylguanine:protein-L-cysteine S-methyltransferase (EC 2.1.1.63), encoded by fig|287.6625.peg.2285.
- H2O + Maleimide <-> H+ + Maleamate in the cytosol_0. cyclic-imide amidohydrolase (decyclicizing) (EC 3.5.2.16), encoded by fig|287.6625.peg.462.
- ATP + Protein histidine <-> ADP + H+ + Protein N-pros-phosphohistidine in the cytosol_0. ATP:protein-L-histidine N(pi)-phosphotransferase (EC 2.7.13.1), encoded by fig|287.6625.peg.4556 or fig|287.6625.peg.676.
- ATP + CoA + fa1 -> PPi + AMP + fa1coa in the cytosol_0. FACOAL140(ISO) (EC 6.2.1.3), encoded by fig|287.6625.peg.3597 or fig|287.6625.peg.1791 or fig|287.6625.peg.1792 or fig|287.6625.peg.1207.
- 2 DMAPP + Aspulvinone E <-> 2 PPi + 2 H+ + Aspulvinone H in the cytosol_0. Dimethylallyl-diphosphate:aspulvinone-E dimethylallyltransferase (EC 2.5.1.35), encoded by fig|287.6625.peg.5885.
- CMP-N-acetylneuraminate + GM2 <-> CMP + H+ + GD2 in the cytosol_0. rxn06750 (EC 2.4.99.8), encoded by fig|287.6625.peg.1021.
- H+ + Malonate -> CO2 + Acetate in the cytosol_0. malonate carboxy lyase biotin independentbiotin dependent (EC 4.1.1.88, 4.1.1.89), encoded by fig|287.6625.peg.221 and unknown genes and fig|287.6625.peg.219 and fig|287.6625.peg.220 and fig|287.6625.peg.217.
- O2 + 2 L-Dopa <-> 2 NH3 + 2 3-(3,4-Dihydroxyphenyl)pyruvate in the cytosol_0. 3,4-dihydroxy-L-phenylalanine:oxygen oxidoreductase (deaminating) (EC 1.13.12.15), encoded by fig|287.6625.peg.852.
- NADH + H+ + 4-methyl-trans-pent-2-enoyl-ACP -> NAD + 4-methyl-pentanoyl-ACP in the cytosol_0. 4-methyl-trans-pent-2-enoyl-ACP:NAD+ oxidoreductase (A-specific) (EC 1.3.1.0), encoded by fig|287.6625.peg.3345.
- NADH + H+ + 12-methyl-trans-tridec-2-enoyl-ACP -> NAD + 12-methyl-tridecanoyl-ACP in the cytosol_0. 12-methyl-trans-tridec-2-enoyl-ACP:NAD+ oxidoreductase (A-specific) (EC 1.3.1.0), encoded by fig|287.6625.peg.3345.
- Protein serine <-> [Protein]-D-serine in the cytosol_0. [Protein]-L-serine epimerase (EC 5.1.1.16), encoded by fig|287.6625.peg.5130.
- ATP + CoA + fa11 -> PPi + AMP + fa11coa in the cytosol_0. FACOAL170(ISO) (EC 6.2.1.3), encoded by fig|287.6625.peg.1792 or fig|287.6625.peg.1207 or fig|287.6625.peg.3597 or fig|287.6625.peg.1791.
- ATP + DPG <-> ADP + Phosphate + H+ + cDPG in the cytosol_0. cyclic 2,3-diphosphoglycerate synthase (EC 4.6.1.-), encoded by fig|287.6625.peg.1465.
- CMP-N-acetylneuraminate + alpha-N-Acetylneuraminyl-2,3-beta-D-galactosyl-R <-> CMP + H+ + alpha-N-Acetylneuraminyl-2,8-alpha-N-acetylneuraminyl-2,3-beta-D- galactosyl-R in the cytosol_0. CMP N acetylneuraminate alpha N acetylneuraminyl 2 3 beta D galactoside alpha 2 8 N acetylneuraminyltransferase (EC 2.4.99.8), encoded by fig|287.6625.peg.1021.
- H2O + H+ + L-2-Lysophosphatidylethanolamine -> Glycerophosphoethanolamine + ocdca in the cytosol_0. Lysophospholipase L1 (2-acylglycerophosphoethanolamine, n-C18:0) (periplasm) (EC 3.1.1.5), encoded by fig|287.6625.peg.1790 or fig|287.6625.peg.321.
- Acetyl-CoA + Chloramphenicol <-> CoA + Chloramphenicol 3-acetate in the cytosol_0. Acetyl-CoA:chloramphenicol O3-acetyltransferase (EC 2.3.1.28), encoded by fig|287.6625.peg.407.
- H2O + S-Methyl-3-phospho-1-thio-D-glycerate <-> Phosphate + H+ + S-Methyl-1-thio-D-glycerate in the cytosol_0. S-Methyl-3-phospho-1-thio-D-glycerate phosphohydrolase (EC 3.1.3.14), encoded by fig|287.6625.peg.74 or fig|287.6625.peg.637.
- 3-Lysolecithin <-> 2-Lysolecithin in the cytosol_0. Lysolecithin 2,3-acylmutase (EC 5.4.1.1), encoded by fig|287.6625.peg.5238.
- ATP + CoA + fa3 -> PPi + AMP + fa3coa in the cytosol_0. FACOAL150(ISO) (EC 6.2.1.3), encoded by fig|287.6625.peg.1792 or fig|287.6625.peg.1207 or fig|287.6625.peg.3597 or fig|287.6625.peg.1791.
- NAD + Dihydrolipoamide <-> NADH + H+ + Lipoamide in the cytosol_0. Dihydrolipoamide:NAD+ oxidoreductase (EC 1.8.1.4), encoded by fig|287.6625.peg.2850 or fig|287.6625.peg.5334 or fig|287.6625.peg.3628.
- 2-Oxoglutarate + H+ + Lipoamide <-> CO2 + S-Succinyldihydrolipoamide in the cytosol_0. 2 oxoglutarate dihydrolipoyllysine residue succinyltransferase lipoyllysine 2 oxidoreductase decarboxylating acceptor succinylating (EC 1.2.4.2), encoded by fig|287.6625.peg.5821.
- UDP-galactose + D-Galactosyl-1,4-beta-D-glucosyl-R <-> UDP + D-Galactosyl-1,3-beta-D-galactosyl-1,4-beta-D-glucosyl-R in the cytosol_0. UDPgalactose D galactosyl 1 4 beta D glucosyl R beta 1 3 galactosyltransferase (EC 2.4.1.179), encoded by fig|287.6625.peg.1449.
- H2O + 2-tetradec-7-enoyl-sn-glycerol 3-phosphate -> 2 H+ + Glycerol-3-phosphate + tetradecenoate in the cytosol_0. Lysophospholipase L2 (2-acylglycerophosphotidate, n-C14:1) (EC 3.1.1.5), encoded by fig|287.6625.peg.321 or fig|287.6625.peg.1790.
- NADH + H+ + 8-methyl-trans-non-2-enoyl-ACP -> NAD + 8-methyl-nonanoyl-ACP in the cytosol_0. 8-methyl-trans-non-2-enoyl-ACP:NAD+ oxidoreductase (A-specific) (EC 1.3.1.0), encoded by fig|287.6625.peg.3345.
- ATP + NH3 + Undecaprenyl-diphospho-N-acetylmuramoyl--N-acetylglucosamine-L-ala-D-glu-meso-2-6-diaminopimeloyl-D-ala-D-ala -> ADP + Phosphate + H+ + Undecaprenyl-diphospho-N-acetylmuramoyl-(N-acetylglucosamine)-L-alanyl-D-glutaminyl-meso-2,6-diaminopimeloyl-D-alanyl-D-alanine in the cytosol_0. Undecaprenyl-diphospho-N-acetylmuramoyl-(N-acetylglucosamine)- (EC 6.3.1.2), encoded by fig|287.6625.peg.5635.
- NADH + H+ + (2E)-Dodecenoyl-CoA -> NAD + Lauroyl-CoA in the cytosol_0. acyl-CoA dehydrogenase (dodecanoyl-CoA), encoded by fig|287.6625.peg.2766 or fig|287.6625.peg.4050.
- AMP + Triphosphate <-> ADP + PPi in the cytosol_0. adenylate kinase (Inorganic triphosphate), encoded by fig|287.6625.peg.1406.
- H2O + 5-Hydroxyisourate -> CO2 + H+ + Allantoin in the cytosol_0. rxn04133, encoded by unknown gene.
- NADH + H+ + Nitrous oxide -> H2O + NAD + N2 in the cytosol_0. Nitrogen:(NAD) oxidoreductase (N2O-forming) (EC 1.7.99.6), encoded by fig|287.6625.peg.1689.
- H2O + Acetamide -> NH3 + Acetate in the cytosol_0. Acetamide amidohydrolase (EC 3.5.1.4), encoded by fig|287.6625.peg.1494 or fig|287.6625.peg.1274 or fig|287.6625.peg.1719.
- H2O2 + trdrd -> 2 H2O + trdox in the cytosol_0. hydrogen peroxide reductase (thioredoxin) (EC 1.11.1.-), encoded by fig|287.6625.peg.4532 or fig|287.6625.peg.5763.
- NADP + Protein dithiol <-> NADPH + H+ + Protein disulfide in the cytosol_0. protein dithiol NADP oxidoreductase (EC 1.8.1.8), encoded by fig|287.6625.peg.5351.
- NADP + H+ + Reducedferredoxin <-> NADPH + Oxidizedferredoxin in the cytosol_0. Ferredoxin:NADP+ oxidoreductase (EC 1.18.1.2), encoded by fig|287.6625.peg.1684 or fig|287.6625.peg.5078.
- NADH + H+ + trans-Octodec-2-enoyl-ACP -> NAD + Octodecanoyl-ACP in the cytosol_0. trans-Octodec-2-enoyl-ACP:NAD+ oxidoreductase (A-specific) (EC 1.3.1.0), encoded by fig|287.6625.peg.3345.
- (R)-10-Hydroxystearate <-> H2O + Oleate in the cytosol_0. 10 Hydroxystearate 10 hydro lyase (EC 4.2.1.53), encoded by fig|287.6625.peg.2223.
- CMP-N-acetylneuraminate + GM1 <-> CMP + H+ + GD1b in the cytosol_0. rxn06759 (EC 2.4.99.8), encoded by fig|287.6625.peg.1021.
- H2O + 3-Hydroxyisobutyryl-CoA <-> CoA + 2 H+ + 3-Hydroxyisobutyrate in the cytosol_0. 3-Hydroxy-2-methylpropanoyl-CoA hydrolase (EC 3.1.2.4), encoded by fig|287.6625.peg.4647.
- NAD + 3-Hydroxyisobutyrate <-> NADH + H+ + 3-Oxo-2-methylpropanoate in the cytosol_0. 3-Hydroxy-2-methylpropanoate:NAD+ oxidoreductase (EC 1.1.1.31), encoded by (fig|287.6625.peg.4648 or fig|287.6625.peg.1527) or (fig|287.6625.peg.3422 or fig|287.6625.peg.3586 or fig|287.6625.peg.5709 or fig|287.6625.peg.2093) or (fig|287.6625.peg.4648 or fig|287.6625.peg.1527).
- NAD + CoA + 3-Oxo-2-methylpropanoate <-> NADH + CO2 + Propionyl-CoA in the cytosol_0. 2-Methyl-3-oxopropanoate:NAD+ oxidoreductase (CoA-propanoylating) (EC 1.2.1.27), encoded by fig|287.6625.peg.1526 or fig|287.6625.peg.4644.
- 2-Dehydropantoate <-> Formaldehyde + 3-Methyl-2-oxobutanoate in the cytosol_0. 2 dehydropantoate formaldehyde lyase 3 methyl 2 oxobutanoate forming (EC 2.1.2.11, 4.1.2.12), encoded by fig|287.6625.peg.5360.
- NAD + Formaldehyde + Mycothiol <-> NADH + H+ + S-Formylmycothiol in the cytosol_0. formaldehyde:NAD+ oxidoreductase (mycothiol-formylating) (EC 1.2.1.-, 1.2.1.66), encoded by fig|287.6625.peg.1982.
- Maltose + Maltohexaose <-> D-Glucose + Maltoheptaose in the cytosol_0. Amylomaltase (maltohexaose) (EC 2.4.1.25), encoded by fig|287.6625.peg.2968.
- D-Glucose <-> D-Fructose in the cytosol_0. D glucose aldose ketose isomerase (EC 5.3.1.5), encoded by fig|287.6625.peg.5220.
- NAD + 4-(Phosphonooxy)-threonine <-> NADH + CO2 + 3-Amino-2-oxopropyl phosphate in the cytosol_0. 4-(phosphonooxy)threonine:NAD oxidoreductase (EC 1.1.1.262), encoded by fig|287.6625.peg.2915 or fig|287.6625.peg.622.
- H2O + Aryl dialkyl phosphate <-> H+ + Phenol + Dialkyl phosphate in the cytosol_0. rxn11584 (EC 3.1.8.1), encoded by fig|287.6625.peg.3964.
- H+ + NADH + 2-C-methyl-D-erythritol2-4-cyclodiphosphate -> H2O + NAD + 1-Hydroxy-2-methyl-2-butenyl 4-diphosphate in the cytosol_0. 2C methyl D erythritol 2 4 cyclodiphosphate dehydratase, encoded by unknown gene.
- heptosyl-heptosyl-kdo2-lipidA + ATP -> phospho-heptosyl-heptosyl-kdo2-lipidA + ADP + 4 H+ in the cytosol_0. LPS heptose kinase I (LPS core synthesis), encoded by unknown gene.
- phospho-heptosyl-heptosyl-kdo2-lipidA + ADP-L-glycero-D-manno-heptose -> ADP + heptosyl-phospho-heptosyl-heptosyl-kdo2-lipidA in the cytosol_0. heptosyltransferase III (LPS core synthesis), encoded by unknown gene.
- heptosyl-phospho-heptosyl-heptosyl-kdo2-lipidA + ATP -> phospho-heptosyl-phospho-heptosyl-heptosyl-kdo2-lipidA + ADP + H+ in the cytosol_0. LPS heptose kinase II (LPS core synthesis), encoded by unknown gene.
- CMP-KDO + phospho-heptosyl-phospho-heptosyl-heptosyl-kdo2-lipidA -> CMP + H+ + kdo-phospho-heptosyl-phospho-heptosyl-heptosyl-kdo2-lipidA in the cytosol_0. 3-deoxy-D-manno-octulosonic acid transferase III (LPS core biosynthesis), encoded by unknown gene.
- dTDP-rhamnose + kdo-phospho-heptosyl-phospho-heptosyl-heptosyl-kdo2-lipidA + 4 H+ -> inner core oligosaccharide lipid A + dTDP in the cytosol_0. rhamnosyltransferase I (LPS core biosynthesis), encoded by unknown gene.
- UDP-glucose + inner core oligosaccharide lipid A <-> UDP + 4 H+ + glucosyl-inner core oligosaccharide lipid A in the cytosol_0. glucosyltransferase I (LPS core synthesis), encoded by fig|287.6625.peg.5521.
- UDP-glucose + glucosyl-inner core oligosaccharide lipid A -> galactosyl-glucosyl-inner core oligosaccharide lipid A + UDP in the cytosol_0. galactosyltransferase I (LPS core synthesis), encoded by unknown gene.
- UDP-glucose + galactosyl-glucosyl-inner core oligosaccharide lipid A -> UDP + glucosyl-galactosyl-glucosyl-inner core oligosaccharide lipid A in the cytosol_0. glucosyltransferase II (LPS core synthesis), encoded by unknown gene.
- glucosyl-galactosyl-glucosyl-inner core oligosaccharide lipid A + UDP-glucose -> UDP + glucosyl-glucosyl-galactosyl-glucosyl-inner core oligosaccharide lipid A in the cytosol_0. glucosyltransferase III (LPS core synthesis), encoded by unknown gene.
- ADP-L-glycero-D-manno-heptose + glucosyl-glucosyl-galactosyl-glucosyl-inner core oligosaccharide lipid A -> ADP + core oligosaccharide lipid A in the cytosol_0. heptosyltransferase IV (LPS core synthesis), encoded by unknown gene.
- all-trans-Hexaprenyl diphosphate + Isopentenyldiphosphate -> H+ + PPi + all-trans-Heptaprenyl diphosphate in the cytosol_0. trans-hexaprenyltranstransferase (EC 2.5.1.-, 2.5.1.30), encoded by unknown gene.
- all-trans-Heptaprenyl diphosphate + Isopentenyldiphosphate -> H+ + Farnesylfarnesylgeraniol + PPi in the cytosol_0. rxn12008 (EC 2.5.1.-), encoded by unknown gene.
- L-Homoserine + 5-Methylthioadenosine + H+ -> S-Adenosyl-L-methionine + H2O in the cytosol_0. S-Adenosyl-L-methionine hydrolase (EC 3.3.1.2), encoded by unknown gene.
- S-Adenosyl-L-methionine + S + Dethiobiotin -> L-Methionine + H+ + BIOT + 5'-Deoxyadenosine in the cytosol_0. Biotin synthase (EC 2.8.1.6), encoded by fig|287.6625.peg.523.
- ATP + BIOT + Apo-[propionyl-CoA-carboxylase (ATP-hydrolysing)] <-> PPi + AMP + H+ + Holo-[propionyl-CoA-carboxylase (ATP-hydrolysing)] in the cytosol_0. Biotin:apo-[propionyl-CoA:carbon-dioxide ligase (ADP-forming)] (EC 6.3.4.10), encoded by fig|287.6625.peg.518 or fig|287.6625.peg.2963.
- S-Adenosyl-L-methionine + Tetrahydropteroyltri-L-glutamate -> S-Adenosyl-homocysteine + H+ + 5-Methyltetrahydropteroyltri-L-glutamate in the cytosol_0. Methyltransferase (EC 2.1.1.-), encoded by fig|287.6625.peg.3213.
- O2 + 2-Octaprenyl-6-methoxyphenol -> 2-Octaprenyl-6-methoxy-1,4-benzoquinone + H2O in the cytosol_0. 2-octaprenyl-6-methoxyphenol hydroxylase, encoded by unknown gene.
- L-2-Aminoadipate + ATP + NADH -> 2-Aminoadipate 6-semialdehyde + AMP + NAD + PPi in the cytosol_0. L-aminoadipate-semialdehyde dehydrogenase (NADH), encoded by unknown gene.
- 2 2-Octaprenylphenol + O2 -> 2 2-Octaprenyl-6-hydroxyphenol in the cytosol_0. 2-octaprenylphenol hydroxylase, encoded by unknown gene.
- AIR + H2O -> H+ + 0.5 O2 + Toxopyrimidine + Glycolaldehyde + Phosphate in the cytosol_0. 4-amino-5-hydroxymethyl-2-methylpyrimidine synthetase, encoded by unknown gene.
- Isochorismate + H+ + 2-Oxoglutarate -> SHCHC + CO2 + Pyruvate in the cytosol_0. menaquinone biosynthesis protein related (EC 2.5.1.64, 4.1.1.71, 4.1.3.-), encoded by unknown gene.
- H2CO3 + AIR + ATP -> 5'-Phosphoribosyl-4-carboxy-5-aminoimidazole + ADP + Phosphate + H+ in the cytosol_0. NCAIR synthetase and NCAIR mutase, encoded by unknown gene.
- Malonyl-CoA + Anthranilate <-> CoA + N-Malonylanthranilate in the cytosol_0. Malonyl-CoA:anthranilate N-malonyltransferase (EC 2.3.1.113), encoded by fig|287.6625.peg.1426.
- FADH2 + Tiglyl-CoA -> FAD + H+ + 2-Methylbutyryl-CoA in the cytosol_0. Branched chain acyl CoA dehydrogenase (EC 1.3.99.12), encoded by fig|287.6625.peg.4645.
- O2 + 2 2-Methylbutyryl-CoA -> 2 H2O + 2 Tiglyl-CoA in the cytosol_0. (S)-2-methylbutanoyl-CoA:oxygen 2,3-oxidoreductase (EC 1.3.99.2), encoded by fig|287.6625.peg.4050 or fig|287.6625.peg.2766.
- ATP + H2CO3 + Holo-[carboxylase] <-> ADP + Phosphate + H+ + Carboxybiotin-carboxyl-carrier protein in the cytosol_0. biotin-carboxyl-carrier-protein:carbon-dioxide ligase (ADP-forming) (EC 6.3.4.14), encoded by fig|287.6625.peg.5354 and unknown gene and fig|287.6625.peg.773 and fig|287.6625.peg.5353.
- Acetyl-CoA + Carboxybiotin-carboxyl-carrier protein -> Malonyl-CoA + Holo-[carboxylase] in the cytosol_0. Acetyl-CoA:carbon-dioxide ligase (ADP-forming) (EC 6.4.1.2), encoded by fig|287.6625.peg.1453 and fig|287.6625.peg.1987.
- Malonyl-CoA + 3,4-Dichloroaniline <-> CoA + N-(3,4-Dichlorophenyl)-malonamate in the cytosol_0. Malonyl-CoA:3,4-dichloroaniline N-malonyltransferase (EC 2.3.1.114), encoded by fig|287.6625.peg.5332.
- 22 H+ + Acetyl-CoA + 8 Malonyl-CoA + 15 NADPH -> 9 CoA + octadecenoate + 8 CO2 + 7 H2O + 15 NADP in the cytosol_0. b-ketoacyl synthetase (n-C18:1), encoded by unknown gene.
- ADPglucose + glycogen(n-1) <-> ADP + Glycogen in the cytosol_0. glycogen synthase (ADPGlc) (EC 2.4.1.21), encoded by fig|287.6625.peg.2966.
- Phosphate + Glycogen <-> Glucose-1-phosphate + glycogen(n-1) in the cytosol_0. 1 4 alpha glucan branching enzyme, encoded by fig|287.6625.peg.2989.